One subsystem of JX_bin_40_pep (JianfengLiu1/Biohydrogen_GEMs_iMeta), a genome-scale metabolic model of an organism or community that the file does not name: 8 reactions and 1 gene.
The model file names no subsystems; reactions are grouped by the subsystem or pathway that their identifiers have in BiGG, VMH, KEGG or MetaCyc, so a group may be only a fragment of its pathway.

reaction | equation | compartment | EC | gene rule | PMID
Copper (Cu+2) ABC transporter (periplasm) | ATP [cytosol] + Copper [cytosol] + H2O [cytosol] -> ADP [cytosol] + Copper [periplasm] + H+ [cytosol] + Phosphate [cytosol] | several | 3.6.3.4 | - | -
Ferric-dicitrate reductase via nadph | 2 Fe(III)dicitrate + NADPH -> 4 Citrate + 2 Fe2+ + H+ + NADP+ | cytosol | - | - | -
Dicitrate Fe(III) binding (spontaneous) | 2 Citrate + Iron (Fe3+) -> Fe(III)dicitrate | extracellular space | - | none (spontaneous) | -
Hydrogen sulfide oxidation | Hydrogen sulfide + 2 O2 -> 2 H+ + Sulfate | cytosol | - | none (spontaneous) | -
Nitrious oxide transport (diffusion) | Nitrous oxide [periplasm] <-> Nitrous oxide [cytosol] | several | - | none (spontaneous) | -
Ammonia reversible transport (periplasm) | Ammonium [periplasm] <-> Ammonium [cytosol] | several | - | none (spontaneous) | -
O2 transport via diffusion (periplasm) | O2 [periplasm] <-> O2 [cytosol] | several | - | none (spontaneous) | -
Phosphate transport via ABC system (uptake, periplasm) | ATP [cytosol] + H2O [cytosol] + Phosphate [periplasm] -> ADP [cytosol] + H+ [cytosol] + 2 Phosphate [cytosol] | several | 3.6.3.27 | JX_bin_40_GM000298 | -

Subsystem: Inorganic Ion Transport and Metabolism